Reactions with no subsystem in Fibrobacter succinogenes (strain ATCC 19169 / S85)
Subsystem of Path2Models BMID000000141210, a genome-scale metabolic model of Fibrobacter succinogenes (strain ATCC 19169 / S85). It holds 15 reactions and 26 genes.

1. succinate:acceptor oxidoreductase (MNXR56677_i), EC 1.3.99.1
   AH2 + fumarate(2-) <=> succinate(2-) + an oxidized electron acceptor  (intracellular)
   Genes: Fisuc_2492 or Fisuc_2493 or Fisuc_2494
   KEGG R00412

2. O3-acetyl-L-serine:thiosulfate 2-amino-2-carboxyethyltransferase (reducing, L-cysteine-forming) (MNXR15807_i), EC 2.5.1.47, 2.5.1.49, 4.2.99.8
   H(+) + thioredoxin + trioxidosulfanidosulfate(1-) + O-acetyl-L-serine zwitterion <=> thioredoxin disulfide + acetate + L-cysteine zwitterion + HSO(3)(-)  (intracellular)
   Genes: Fisuc_0494 or Fisuc_1072 or Fisuc_1080 or Fisuc_0155 or Fisuc_0162 or Fisuc_1071 or Fisuc_1126
   KEGG R04859

3. citrate oxaloacetate-lyase (forming acetate from the pro-S carboxymethyl group of citrate) (MNXR1171_i), EC 4.1.3.6
   citrate <=> acetate + oxaloacetate  (intracellular)
   Genes: Fisuc_0654
   KEGG R00362

4. 2-Propyn-1-al:NAD+ oxidoreductase (MNXR15207_i), EC 1.2.1.3
   H2O + prop-2-ynal + NAD(+) <=> 2 H(+) + NADH(2-) + propynoate  (intracellular)
   Genes: Fisuc_3100
   KEGG R02940

5. pyruvate:NAD+ 2-oxidoreductase (CoA-acetylating) (MNXR4132_i), EC 1.2.1.-, 1.2.1.51, 1.2.4.1, 1.8.1.4, 2.3.1.12
   CoA + pyruvate + NAD(+) <=> NADH(2-) + CO(2) + acetyl-CoA(4-)  (intracellular)
   Genes: Fisuc_1044
   KEGG R00209

6. RXN-13158.c (MNXR5662_i), EC 1.1.1.85
   NAD(+) + (2R,3S)-3-isopropylmalate(2-) <=> NADH(2-) + CO(2) + 4-methyl-2-oxopentanoate  (intracellular)
   Genes: Fisuc_2644
   KEGG R10052

7. R07462 (MNXR17316_i), EC 2.7.7.73
   C15814 <=> C15815  (intracellular)
   Genes: Fisuc_2909
   KEGG R07462

8. R07465 (MNXR17319_i)
   2-iminoacetate + C15815 + L-tyrosine zwitterion <=> 4-methyl-5-(2-phosphonatooxyethyl)thiazole(2-)  (intracellular)
   Genes: Fisuc_2910
   KEGG R07465

9. R07464 (MNXR17318_i)
   4-methyl-5-(2-phosphonatooxyethyl)thiazole(2-) <=> C15815 + 1-deoxy-D-xylulose 5-phosphate(2-) + L-tyrosine zwitterion  (intracellular)
   Genes: Fisuc_2910 or Fisuc_2911
   KEGG R07464

10. Cystathionine L-homocysteine-lyase (deaminating) (MNXR14767_i), EC 4.4.1.8
   H2O + cystathionine <=> homocysteine zwitterion + NH4(+) + pyruvate  (intracellular)
   Genes: Fisuc_1079 or Fisuc_1098
   KEGG R01285

11. 2-Acetolactate pyruvate-lyase (carboxylating) (MNXR56370_i), EC 2.2.1.6
   pyruvate + 2-Hydroxyethyl-ThPP <=> H(+) + 2-acetyllactate + Thiamine diphosphate  (intracellular)
   Genes: Fisuc_2714 or Fisuc_2715 or Fisuc_2831
   KEGG R03050, R04672

12. citrate hydroxymutase (MNXR30608_i), EC 4.2.1.3
   isocitrate(3-) <=> citrate  (intracellular)
   Genes: Fisuc_0181
   KEGG R01324

13. squalene synthase (MNXR55919_i), EC 2.5.1.21
   H(+) + 2 Farnesyl diphosphate + NADPH <=> 2 diphosphate(3-) + squalene + NADP(+)  (intracellular)
   Genes: Fisuc_3119
   KEGG R06223

14. 3-isopropylmalate dehydratase (MNXR6217_i), EC 4.2.1.33
   (2S)-2-isopropylmalate(2-) <=> (2R,3S)-3-isopropylmalate(2-)  (intracellular)
   Genes: Fisuc_0067 or Fisuc_0068
   KEGG R10170

15. BIOMASS_REACTION
   glycine + L-tyrosine zwitterion + L-aspartate(1-) + L-lysinium(1+) + L-threonine zwitterion + L-isoleucine zwitterion + L-leucine zwitterion + L-valine zwitterion + L-argininium(1+) + L-asparagine zwitterion + glutamate(1-) + L-glutamine zwitterion + L-proline + L-histidine zwitterion + L-alanine zwitterion + L-serine + L-cysteine zwitterion + L-methionine zwitterion + L-phenylalanine + L-tryptophan zwitterion + AMP + GMP(3-) + CMP + UMP(2-) + dAMP + dGMP(2-) + dCMP(2-) + dTMP + glycogen + ATP => ADP + phosphate + biomass  (biomass)

Genes: Fisuc_2492, Fisuc_2493, Fisuc_2494, Fisuc_0494, Fisuc_1072, Fisuc_1080, Fisuc_0155, Fisuc_0162, Fisuc_1071, Fisuc_1126, Fisuc_3100, Fisuc_2714, Fisuc_2715, Fisuc_2831, Fisuc_2910, Fisuc_2911, Fisuc_2909, Fisuc_1079, Fisuc_1098, Fisuc_0181, Fisuc_3119, Fisuc_1044, Fisuc_0654, Fisuc_2644, Fisuc_0067, Fisuc_0068